Path2Models BMID000000142577: Polyketide sugar unit biosynthesis
Organism: Listeria monocytogenes SLCC2540
4 reactions and 4 genes.
The model assigns no subsystems; reactions are grouped by the KEGG pathway of their KEGG reaction, so a group may be only a fragment of its pathway. Arrows are two-way because the pipeline did not curate directions.

reaction | equation | compartment | EC | gene rule | PMID
MNXR19172_i: dTDP-6-deoxy-L-talose:NADP+ 4-oxidoreductase | H(+) + dTDP-4-dehydro-6-deoxy-L-mannose(2-) + NADPH <-> NADP(+) + dTDP-6-deoxy-beta-L-mannose | intracellular | 1.1.1.133, 1.1.1.134 | LMOSLCC2540_1081 | -
MNXR20325_i: dTDP-4-dehydro-6-deoxy-D-glucose 3,5-epimerase | dTDP-4-dehydro-6-deoxy-L-mannose(2-) <-> dTDP-4-dehydro-6-deoxy-alpha-D-glucose | intracellular | 5.1.3.13 | LMOSLCC2540_1079 | -
MNXR5009_i: dTDPglucose 4,6-hydro-lyase | H2O + dTDP-4-dehydro-6-deoxy-alpha-D-glucose <-> dTDP-alpha-D-glucose | intracellular | 4.2.1.46 | LMOSLCC2540_1080 | -
MNXR31449_i: dTTP:alpha-D-glucose-1-phosphate thymidylyltransferase | H(+) + diphosphate(3-) + dTDP-alpha-D-glucose <-> H(+) + dTTP(3-) + alpha-D-glucose 1-phosphate(2-) | intracellular | 2.7.7.24, 2.7.7.33 | LMOSLCC2540_1078 | -

Genes: LMOSLCC2540_1081, LMOSLCC2540_1079, LMOSLCC2540_1080, LMOSLCC2540_1078